output (mishakula-group/BioEMMA_article): chlorobenzene degradation
Organism: an organism or community that the file does not name
4 reactions and 1 gene.

1. cis-1,2-dihydrobenzene-1,2-diol:NAD+ oxidoreductase (rxn04647_c0), EC 1.3.1.19
   NAD + 3,4,6-Trichloro-cis-1,2-dihydroxycyclohexa-3,5-diene → H+ + NADH + 3,4,6-Trichlorocatechol  (cytosol)
   Genes: BJKHBEAE_01163
   KEGG R06832; MetaNetX MNXR110577

2. cis-1,2-dihydrobenzene-1,2-diol:NAD+ oxidoreductase (rxn04672_c0), EC 1.3.1.19
   NAD + 3-Chloro-cis-1,2-dihydroxycyclohexa-3,5-diene ⇌ H+ + NADH + 3-Chlorocatechol  (cytosol)
   Genes: BJKHBEAE_01163
   KEGG R06857; MetaNetX MNXR110596

3. RXN-9854 (rxn25894_c0), EC 1.3.1.119
   NAD + (1R,2S)-3,5-dichlorocyclohexa-3,5-diene-1,2-diol → H+ + NADH + 3,5-Dichlorocatechol  (cytosol)
   Genes: BJKHBEAE_01163

4. RXN-9879 (rxn25907_c0), EC 1.3.1.119
   NAD + (1R,2S)-3,4-dichlorocyclohexa-3,5-diene-1,2-diol → H+ + NADH + 3,4-dichlorocatechol  (cytosol)
   Genes: BJKHBEAE_01163